Pathway: Porphyrin metabolism - Cereibacter sphaeroides ATCC 17029
KEGG pathway rsh00860
Organism: Cereibacter sphaeroides ATCC 17029 (Prokaryotes > Bacteria > Alphaproteobacteria > Cereibacter)
Projected from a reference pathway through KEGG orthologs, so not all of it need apply to this organism.
Class: Metabolism > Metabolism of cofactors and vitamins

[Heme biosynthesis, plants and bacteria, glutamate => heme (module M00121, partly present)]
1. L-Glutamate => L-Glutamyl-tRNA(Glu). tRNA(Glu) + L-Glutamate + ATP <=> L-Glutamyl-tRNA(Glu) + Diphosphate + AMP (R05578, EC 6.1.1.17). Catalysed by glutamyl-tRNA synthetase: Rsph17029_0705, Rsph17029_2455.
2. L-Glutamyl-tRNA(Glu) => (S)-4-Amino-5-oxopentanoate. Reaction R04109. No gene is listed for this step.
3. (S)-4-Amino-5-oxopentanoate => 5-Aminolevulinate. 5-Aminolevulinate <=> (S)-4-Amino-5-oxopentanoate (R02272, EC 5.4.3.8). Catalysed by glutamate-1-semialdehyde 2,1-aminomutase: Rsph17029_0220.
4. 5-Aminolevulinate => Porphobilinogen. 2 5-Aminolevulinate <=> Porphobilinogen + 2 H2O (R00036, EC 4.2.1.24). Catalysed by porphobilinogen synthase: Rsph17029_1445.
5. Porphobilinogen => Hydroxymethylbilane. 4 Porphobilinogen + H2O <=> Hydroxymethylbilane + 4 Ammonia (R00084, EC 2.5.1.61). Catalysed by hydroxymethylbilane synthase: Rsph17029_2334.
6. Hydroxymethylbilane => Uroporphyrinogen III. Hydroxymethylbilane <=> Uroporphyrinogen III + H2O (R03165, EC 4.2.1.75). Catalysed by uroporphyrinogen-III synthase: Rsph17029_0160.
7. Uroporphyrinogen III => Coproporphyrinogen III. Uroporphyrinogen III <=> Coproporphyrinogen III + 4 CO2 (R03197, EC 4.1.1.37). Catalysed by uroporphyrinogen decarboxylase: Rsph17029_2335.
8. Coproporphyrinogen III => Protoporphyrinogen IX. Coproporphyrinogen III + Oxygen <=> Protoporphyrinogen IX + 2 CO2 + 2 H2O (R03220, EC 1.3.3.3). Catalysed by coproporphyrinogen III oxidase: Rsph17029_2337. Alternatively: Coproporphyrinogen III + 2 S-Adenosyl-L-methionine <=> Protoporphyrinogen IX + 2 CO2 + 2 L-Methionine + 2 5'-Deoxyadenosine (R06895, EC 1.3.98.3). Catalysed by oxygen-independent coproporphyrinogen III oxidase: Rsph17029_1962, Rsph17029_2354.
9. Protoporphyrinogen IX => Protoporphyrin. Protoporphyrinogen IX + 3 Acceptor <=> Protoporphyrin + 3 Reduced acceptor (R12605, EC 1.3.99.-). Catalysed by protoporphyrinogen IX oxidase: Rsph17029_2893, Rsph17029_3827.
10. Protoporphyrin => Heme. Protoporphyrin + Fe2+ <=> Heme + 2 H+ (R00310, EC 4.98.1.1). Catalysed by protoporphyrin/coproporphyrin ferrochelatase: Rsph17029_2858.

[Cobalamin biosynthesis, aerobic, uroporphyrinogen III => precorrin 2 => cobyrinate a,c-diamide (module M00925, partly present)]
1. Uroporphyrinogen III => Precorrin 2. 2 S-Adenosyl-L-methionine + Uroporphyrinogen III <=> 2 S-Adenosyl-L-homocysteine + Precorrin 2 (R03194, EC 2.1.1.107). Catalysed by uroporphyrin-III C-methyltransferase: Rsph17029_0595, Rsph17029_1476.
2. Precorrin 2 => Precorrin 3A. S-Adenosyl-L-methionine + Precorrin 2 <=> S-Adenosyl-L-homocysteine + Precorrin 3A + H+ (R03948, EC 2.1.1.130). Catalysed by precorrin-2/cobalt-factor-2 C20-methyltransferase: Rsph17029_1470.
3. Precorrin 3A => Precorrin 3B. Reaction R05217. No gene is listed for this step.
4. Precorrin 3B => Precorrin 4. S-Adenosyl-L-methionine + Precorrin 3B <=> S-Adenosyl-L-homocysteine + Precorrin 4 (R05180, EC 2.1.1.131). Catalysed by precorrin-3B C17-methyltransferase / cobalt-factor III methyltransferase: Rsph17029_1471.
5. Precorrin 4 => Precorrin 5. S-Adenosyl-L-methionine + Precorrin 4 <=> S-Adenosyl-L-homocysteine + Precorrin 5 (R05181, EC 2.1.1.133). Catalysed by precorrin-4/cobalt-precorrin-4 C11-methyltransferase: Rsph17029_1475.
6. Precorrin 5 => Precorrin 6X. Precorrin 6X + Acetate + S-Adenosyl-L-homocysteine <=> Precorrin 5 + S-Adenosyl-L-methionine + H2O (R05219, EC 2.1.1.152). Catalysed by precorrin-6A synthase: Rsph17029_1477.
7. Precorrin 6X => Precorrin 6Y. Precorrin 6Y + NADP+ <=> Precorrin 6X + NADPH + H+ (R05150, EC 1.3.1.54). Catalysed by precorrin-6A/cobalt-precorrin-6A reductase: Rsph17029_1472.
8. Precorrin 6Y => Precorrin 8X. 2 S-Adenosyl-L-methionine + Precorrin 6Y <=> 2 S-Adenosyl-L-homocysteine + Precorrin 8X + CO2 (R05149, EC 2.1.1.132). Catalysed by precorrin-6B C5,15-methyltransferase / cobalt-precorrin-6B C5,C15-methyltransferase: Rsph17029_1473.
9. Precorrin 8X <=> Hydrogenobyrinate (R05177, EC 5.4.99.61). Catalysed by precorrin-8X/cobalt-precorrin-8 methylmutase: Rsph17029_1469.
10. Hydrogenobyrinate => Hydrogenobyrinate a,c diamide. Hydrogenobyrinate + 2 L-Glutamine + 2 ATP + 2 H2O <=> Hydrogenobyrinate a,c diamide + 2 Orthophosphate + 2 L-Glutamate + 2 ADP (R05224, EC 6.3.5.9). Catalysed by cobyrinic acid a,c-diamide synthase: Rsph17029_3922.
11. Hydrogenobyrinate a,c diamide => Cob(II)yrinate a,c diamide. Hydrogenobyrinate a,c diamide + Cobalt ion + ATP + H2O <=> Cob(II)yrinate a,c diamide + Orthophosphate + ADP + H+ (R05227, EC 6.6.1.2). Catalysed by cobaltochelatase CobN: Rsph17029_1468; cobaltochelatase CobS: Rsph17029_0687; cobaltochelatase CobT: Rsph17029_0684.

[Cobalamin biosynthesis, anaerobic, uroporphyrinogen III => sirohydrochlorin => cobyrinate a,c-diamide (module M00924, partly present)]
1. Uroporphyrinogen III => Precorrin 2. Reaction R03194 (Rsph17029_0595, Rsph17029_1476), as in step 1 of module M00925.
2. Precorrin 2 => Sirohydrochlorin. Reaction R03947. No gene is listed for this step.
3. Sirohydrochlorin => Cobalt-sirohydrochlorin. Reaction R05807. No gene is listed for this step.
4. Cobalt-sirohydrochlorin => Cobalt-factor III. Cobalt-sirohydrochlorin + S-Adenosyl-L-methionine <=> Cobalt-factor III + S-Adenosyl-L-homocysteine (R05808, EC 2.1.1.151). Catalysed by precorrin-2/cobalt-factor-2 C20-methyltransferase: Rsph17029_1470.
5. Cobalt-factor III => Cobalt-precorrin 4. S-Adenosyl-L-methionine + Cobalt-factor III + Reduced acceptor <=> S-Adenosyl-L-homocysteine + Cobalt-precorrin 4 + Acceptor (R11580, EC 2.1.1.272). Catalysed by precorrin-3B C17-methyltransferase / cobalt-factor III methyltransferase: Rsph17029_1471.
6. Cobalt-precorrin 4 => Cobalt-precorrin 5A. Cobalt-precorrin 4 + S-Adenosyl-L-methionine <=> Cobalt-precorrin 5A + S-Adenosyl-L-homocysteine (R05810, EC 2.1.1.271). Catalysed by precorrin-4/cobalt-precorrin-4 C11-methyltransferase: Rsph17029_1475.
7. Cobalt-precorrin 5A => Cobalt-precorrin 5B. Cobalt-precorrin 5A + H2O <=> Cobalt-precorrin 5B + Acetaldehyde (R07772, EC 3.7.1.12). Catalysed by cobalt-precorrin 5A hydrolase: Rsph17029_1474.
8. Cobalt-precorrin 5B => Cobalt-precorrin 6. Reaction R07773. No gene is listed for this step.
9. Cobalt-precorrin 6 => Cobalt-dihydro-precorrin 6. Cobalt-precorrin 6 + NADH + H+ <=> Cobalt-dihydro-precorrin 6 + NAD+ (R05812, EC 1.3.1.106). Catalysed by precorrin-6A/cobalt-precorrin-6A reductase: Rsph17029_1472.
10. Cobalt-dihydro-precorrin 6 => Cobalt-precorrin 7. Cobalt-dihydro-precorrin 6 + S-Adenosyl-L-methionine <=> Cobalt-precorrin 7 + S-Adenosyl-L-homocysteine + CO2 (R07774, EC 2.1.1.196). Catalysed by precorrin-6B C5,15-methyltransferase / cobalt-precorrin-6B C5,C15-methyltransferase: Rsph17029_1473.
11. Cobalt-precorrin 7 => Cobalt-precorrin 8. Cobalt-precorrin 7 + S-Adenosyl-L-methionine <=> Cobalt-precorrin 8 + S-Adenosyl-L-homocysteine (R07775, EC 2.1.1.289). Catalysed by precorrin-6B C5,15-methyltransferase / cobalt-precorrin-6B C5,C15-methyltransferase: Rsph17029_1473.
12. Cobalt-precorrin 8 <=> Cobyrinate (R05814, EC 5.4.99.60). Catalysed by precorrin-8X/cobalt-precorrin-8 methylmutase: Rsph17029_1469.
13. Cobyrinate => Cob(II)yrinate a,c diamide. Cobyrinate + 2 L-Glutamine + 2 ATP + 2 H2O <=> Cob(II)yrinate a,c diamide + 2 L-Glutamate + 2 ADP + 2 Orthophosphate (R05815, EC 6.3.5.11). Catalysed by cobyrinic acid a,c-diamide synthase: Rsph17029_3922.

[Cobalamin biosynthesis, cobyrinate a,c-diamide => cobalamin (module M00122, partly present)]
1. Cob(II)yrinate a,c diamide => Adenosyl cobyrinate a,c diamide. 2 ATP + 2 Cob(II)yrinate a,c diamide + [Reduced NADPH---hemoprotein reductase] <=> 2 Triphosphate + 2 Adenosyl cobyrinate a,c diamide + [Oxidized NADPH---hemoprotein reductase] (R12184, EC 2.5.1.17). Catalysed by cob(I)alamin adenosyltransferase: Rsph17029_3660, Rsph17029_0325; cob(I)alamin adenosyltransferase: Rsph17029_1464.
2. Adenosyl cobyrinate a,c diamide => Adenosyl cobyrinate hexaamide. Adenosyl cobyrinate a,c diamide + 4 L-Glutamine + 4 ATP + 4 H2O <=> Adenosyl cobyrinate hexaamide + 4 L-Glutamate + 4 Orthophosphate + 4 ADP (R05225, EC 6.3.5.10). Catalysed by adenosylcobyric acid synthase: Rsph17029_3563, Rsph17029_3564, Rsph17029_2453.
3. Adenosyl cobyrinate hexaamide => Adenosyl cobinamide. ATP + Adenosyl cobyrinate hexaamide + (R)-1-Aminopropan-2-ol <=> ADP + Orthophosphate + Adenosyl cobinamide (R07302, EC 6.3.1.10). Catalysed by cobalamin biosynthesis protein CobC: Rsph17029_2445; adenosylcobinamide-phosphate synthase: Rsph17029_2087.
4. Adenosyl cobinamide => Adenosyl cobinamide phosphate. Adenosyl cobinamide + ATP <=> Adenosyl cobinamide phosphate + ADP (R05221, EC 2.7.1.156). Catalysed by adenosylcobinamide kinase / adenosylcobinamide-phosphate guanylyltransferase: Rsph17029_2255. Alternatively: Adenosyl cobinamide + GTP <=> Adenosyl cobinamide phosphate + GDP (R06558, EC 2.7.1.156). Catalysed by adenosylcobinamide kinase / adenosylcobinamide-phosphate guanylyltransferase: Rsph17029_2255.
  Alternative to steps 3-4: Adenosyl cobyrinate hexaamide => Adenosyl cobinamide phosphate. Adenosyl cobyrinate hexaamide + D-1-Aminopropan-2-ol O-phosphate + ATP <=> Adenosyl cobinamide phosphate + ADP + Orthophosphate (R06529, EC 6.3.1.10). Catalysed by cobalamin biosynthesis protein CobC: Rsph17029_2445; adenosylcobinamide-phosphate synthase: Rsph17029_2087.
5. Adenosyl cobinamide phosphate => Adenosine-GDP-cobinamide. Adenosyl cobinamide phosphate + GTP <=> Adenosine-GDP-cobinamide + Diphosphate (R05222, EC 2.7.7.62). Catalysed by adenosylcobinamide kinase / adenosylcobinamide-phosphate guanylyltransferase: Rsph17029_2255.
6. New starting compound: Dimethylbenzimidazole => N1-(5-Phospho-alpha-D-ribosyl)-5,6-dimethylbenzimidazole. Nicotinate D-ribonucleotide + Dimethylbenzimidazole <=> Nicotinate + N1-(5-Phospho-alpha-D-ribosyl)-5,6-dimethylbenzimidazole + H+ (R04148, EC 2.4.2.21). Catalysed by nicotinate-nucleotide--dimethylbenzimidazole phosphoribosyltransferase: Rsph17029_1091.
7. N1-(5-Phospho-alpha-D-ribosyl)-5,6-dimethylbenzimidazole => alpha-Ribazole. Reaction R04594. No gene is listed for this step.
8. Adenosine-GDP-cobinamide + alpha-Ribazole => Cobamide coenzyme. Cobamide coenzyme + GMP <=> Adenosine-GDP-cobinamide + alpha-Ribazole (R05223, EC 2.7.8.26). Catalysed by adenosylcobinamide-GDP ribazoletransferase: Rsph17029_1090.

[Further reactions]
  Coproporphyrin III => Fe-coproporphyrin III. Fe-coproporphyrin III + 2 H+ <=> Coproporphyrin III + Fe2+ (R11329, EC 4.99.1.9). Catalysed by protoporphyrin/coproporphyrin ferrochelatase: Rsph17029_2858.
  Glycine => 5-Aminolevulinate. Succinyl-CoA + Glycine <=> 5-Aminolevulinate + CoA + CO2 (R00830, EC 2.3.1.37). Catalysed by 5-aminolevulinate synthase: Rsph17029_1630, Rsph17029_3755.
  Cob(I)yrinate a,c diamide => Adenosyl cobyrinate a,c diamide. Cob(I)yrinate a,c diamide + ATP <=> Adenosyl cobyrinate a,c diamide + Triphosphate (R05220, EC 2.5.1.17). Catalysed by cob(I)alamin adenosyltransferase: Rsph17029_3660, Rsph17029_0325; cob(I)alamin adenosyltransferase: Rsph17029_1464.
  Uroporphyrinogen I => Coproporphyrinogen I. Uroporphyrinogen I <=> Coproporphyrinogen I + 4 CO2 (R04972, EC 4.1.1.37). Catalysed by uroporphyrinogen decarboxylase: Rsph17029_2335.
  Protoporphyrin => Magnesium protoporphyrin. ATP + Protoporphyrin + Magnesium cation + H2O <=> ADP + Orthophosphate + Magnesium protoporphyrin + 2 H+ (R03877, EC 6.6.1.1). Catalysed by magnesium chelatase subunit H: Rsph17029_1930; magnesium chelatase subunit D: Rsph17029_1917; magnesium chelatase subunit I: Rsph17029_1916.
  Magnesium protoporphyrin => Magnesium protoporphyrin monomethyl ester. S-Adenosyl-L-methionine + Magnesium protoporphyrin <=> S-Adenosyl-L-homocysteine + Magnesium protoporphyrin monomethyl ester (R04237, EC 2.1.1.11). Catalysed by magnesium-protoporphyrin O-methyltransferase: Rsph17029_1932.
  Magnesium protoporphyrin monomethyl ester => 13(1)-Hydroxy-magnesium-protoporphyrin IX 13-monomethyl ester. Magnesium protoporphyrin monomethyl ester + NADPH + H+ + Oxygen <=> 13(1)-Hydroxy-magnesium-protoporphyrin IX 13-monomethyl ester + NADP+ + H2O (R06265, EC 1.14.13.81). Catalysed by magnesium-protoporphyrin IX monomethyl ester (oxidative) cyclase: Rsph17029_1938.
  13(1)-Hydroxy-magnesium-protoporphyrin IX 13-monomethyl ester => 13(1)-Oxo-magnesium-protoporphyrin IX 13-monomethyl ester. 13(1)-Hydroxy-magnesium-protoporphyrin IX 13-monomethyl ester + NADPH + H+ + Oxygen <=> 13(1)-Oxo-magnesium-protoporphyrin IX 13-monomethyl ester + NADP+ + 2 H2O (R06266, EC 1.14.13.81). Catalysed by magnesium-protoporphyrin IX monomethyl ester (oxidative) cyclase: Rsph17029_1938.
  13(1)-Oxo-magnesium-protoporphyrin IX 13-monomethyl ester => Divinylprotochlorophyllide. 13(1)-Oxo-magnesium-protoporphyrin IX 13-monomethyl ester + NADPH + H+ + Oxygen <=> Divinylprotochlorophyllide + NADP+ + 2 H2O (R06267, EC 1.14.13.81). Catalysed by magnesium-protoporphyrin IX monomethyl ester (oxidative) cyclase: Rsph17029_1938.
  Divinylprotochlorophyllide => Protochlorophyllide. Divinylprotochlorophyllide + 2 H+ <=> Protochlorophyllide (R06271). Catalysed by divinyl protochlorophyllide a 8-vinyl-reductase: Rsph17029_1923.
  Chlorophyllide => Chlorophyll a. Chlorophyllide + Phytyl diphosphate <=> Chlorophyll a + Diphosphate (R06284, EC 2.5.1.62). Catalysed by chlorophyll/bacteriochlorophyll a synthase: Rsph17029_1922.
  Chlorophyllide => 3-Vinylbacteriochlorophyllide a. Chlorophyllide + 2 Reduced ferredoxin + ATP + H2O + 2 H+ <=> 3-Vinylbacteriochlorophyllide a + 2 Oxidized ferredoxin + ADP + Orthophosphate (R09053, EC 1.3.7.15). Catalysed by 3,8-divinyl chlorophyllide a/chlorophyllide a reductase subunit X: Rsph17029_1906; 3,8-divinyl chlorophyllide a/chlorophyllide a reductase subunit Y: Rsph17029_1905; 3,8-divinyl chlorophyllide a/chlorophyllide a reductase subunit Z: Rsph17029_1904.
  3-Vinylbacteriochlorophyllide a => 3-Hydroxyethylbacteriochlorophyllide a. 3-Vinylbacteriochlorophyllide a + H2O <=> 3-Hydroxyethylbacteriochlorophyllide a (R09054, EC 4.2.1.165). Catalysed by 3-vinyl bacteriochlorophyllide hydratase: Rsph17029_1927.
  3-Hydroxyethylbacteriochlorophyllide a => Bacteriochlorophyllide a. 3-Hydroxyethylbacteriochlorophyllide a + NAD+ <=> Bacteriochlorophyllide a + NADH + H+ (R09055, EC 1.1.1.396). Catalysed by bacteriochlorophyllide a dehydrogenase: Rsph17029_1907.
  Bacteriochlorophyllide b => Geranylgeranyl bacteriochlorophyllide b. Bacteriochlorophyllide b + Geranylgeranyl diphosphate <=> Geranylgeranyl bacteriochlorophyllide b + Diphosphate (R11517, EC 2.5.1.133). Catalysed by chlorophyll/bacteriochlorophyll a synthase: Rsph17029_1922.
  Geranylgeranyl bacteriochlorophyllide b => Bacteriochlorophyll b. Geranylgeranyl bacteriochlorophyllide b + 3 NADPH + 3 H+ <=> Bacteriochlorophyll b + 3 NADP+ (R11518, EC 1.3.1.111). Catalysed by geranylgeranyl diphosphate/geranylgeranyl-bacteriochlorophyllide a reductase: Rsph17029_1920.
  Bacteriochlorophyllide a => Geranylgeranyl bacteriochlorophyllide a. Geranylgeranyl diphosphate + Bacteriochlorophyllide a <=> Geranylgeranyl bacteriochlorophyllide a + Diphosphate (R11514, EC 2.5.1.133). Catalysed by chlorophyll/bacteriochlorophyll a synthase: Rsph17029_1922.
  Geranylgeranyl bacteriochlorophyllide a => Bacteriochlorophyll a. Bacteriochlorophyll a + 3 NADP+ <=> Geranylgeranyl bacteriochlorophyllide a + 3 NADPH + 3 H+ (R11226, EC 1.3.1.111). Catalysed by geranylgeranyl diphosphate/geranylgeranyl-bacteriochlorophyllide a reductase: Rsph17029_1920.
  Chlorophyllide => 3-Hydroxyethylchlorophyllide a. Chlorophyllide + H2O <=> 3-Hydroxyethylchlorophyllide a (R09059, EC 4.2.1.165). Catalysed by 3-vinyl bacteriochlorophyllide hydratase: Rsph17029_1927.
  3-Hydroxyethylchlorophyllide a => 3-Hydroxyethylbacteriochlorophyllide a. 3-Hydroxyethylchlorophyllide a + 2 Reduced ferredoxin + ATP + H2O + 2 H+ <=> 3-Hydroxyethylbacteriochlorophyllide a + 2 Oxidized ferredoxin + ADP + Orthophosphate (R09060, EC 1.3.7.15). Catalysed by 3,8-divinyl chlorophyllide a/chlorophyllide a reductase subunit X: Rsph17029_1906; 3,8-divinyl chlorophyllide a/chlorophyllide a reductase subunit Y: Rsph17029_1905; 3,8-divinyl chlorophyllide a/chlorophyllide a reductase subunit Z: Rsph17029_1904.
  Chlorophyllide b => Chlorophyll b. Chlorophyllide b + Phytyl diphosphate <=> Chlorophyll b + Diphosphate (R09067, EC 2.5.1.62). Catalysed by chlorophyll/bacteriochlorophyll a synthase: Rsph17029_1922.
  Protochlorophyllide => Chlorophyllide. Chlorophyllide + Oxidized ferredoxin + 2 ADP + 2 Orthophosphate <=> Protochlorophyllide + Reduced ferredoxin + 2 ATP + 2 H2O (R06282, EC 1.3.7.7). Catalysed by light-independent protochlorophyllide reductase subunit L: Rsph17029_1931; light-independent protochlorophyllide reductase subunit N: Rsph17029_1928; light-independent protochlorophyllide reductase subunit B: Rsph17029_1929.
  Divinyl chlorophyllide a => Chlorophyllide. Divinyl chlorophyllide a + NADPH + H+ <=> Chlorophyllide + NADP+ (R06272, EC 1.3.1.75). Catalysed by divinyl chlorophyllide a 8-vinyl-reductase: Rsph17029_3798.
  Divinylprotochlorophyllide => Protochlorophyllide. Divinylprotochlorophyllide + NADPH + H+ <=> Protochlorophyllide + NADP+ (R06896, EC 1.3.1.75). Catalysed by divinyl chlorophyllide a 8-vinyl-reductase: Rsph17029_3798.
  13(1)-Oxo-magnesium-protoporphyrin IX 13-monomethyl ester => Divinylprotochlorophyllide. 13(1)-Oxo-magnesium-protoporphyrin IX 13-monomethyl ester + S-Adenosyl-L-methionine <=> Divinylprotochlorophyllide + 5'-Deoxyadenosine + L-Methionine (R06270, EC 1.21.98.3). Catalysed by anaerobic magnesium-protoporphyrin IX monomethyl ester cyclase: Rsph17029_1924.
  13(1)-Hydroxy-magnesium-protoporphyrin IX 13-monomethyl ester => 13(1)-Oxo-magnesium-protoporphyrin IX 13-monomethyl ester. 13(1)-Hydroxy-magnesium-protoporphyrin IX 13-monomethyl ester + S-Adenosyl-L-methionine <=> 13(1)-Oxo-magnesium-protoporphyrin IX 13-monomethyl ester + 5'-Deoxyadenosine + L-Methionine (R06269, EC 1.21.98.3). Catalysed by anaerobic magnesium-protoporphyrin IX monomethyl ester cyclase: Rsph17029_1924.
  Magnesium protoporphyrin monomethyl ester => 13(1)-Hydroxy-magnesium-protoporphyrin IX 13-monomethyl ester. Magnesium protoporphyrin monomethyl ester + S-Adenosyl-L-methionine + H2O <=> 13(1)-Hydroxy-magnesium-protoporphyrin IX 13-monomethyl ester + 5'-Deoxyadenosine + L-Methionine (R06268, EC 1.21.98.3). Catalysed by anaerobic magnesium-protoporphyrin IX monomethyl ester cyclase: Rsph17029_1924.
  Fe2+ => Fe3+. Oxygen + 4 Fe2+ + 4 H+ <=> 4 Fe3+ + 2 H2O (R00078, EC 1.16.3.1). Catalysed by bacterioferritin: Rsph17029_0197, Rsph17029_2993.
  Heme => Heme O. Heme + H2O + trans,trans-Farnesyl diphosphate <=> Heme O + Diphosphate (R07411, EC 2.5.1.141). Catalysed by heme o synthase: Rsph17029_0475.
  Heme O => Heme A. Heme O + H2O + 2 Acceptor <=> Heme A + 2 Reduced acceptor (R07412, EC 1.17.99.9). Catalysed by heme a synthase: Rsph17029_3524.
  Heme => Biliverdin-IX-delta + Fe2+. Heme + 3 Reduced acceptor + 3 Oxygen <=> Biliverdin-IX-delta + CO + Fe2+ + 3 Acceptor + 3 H2O (R11816, EC 1.14.99.58). Catalysed by heme oxygenase (biliverdin-IX-beta and delta-forming): Rsph17029_2234.
  Heme => Biliverdin-IX-beta + Fe2+. Heme + 3 Reduced acceptor + 3 Oxygen <=> Biliverdin-IX-beta + CO + Fe2+ + 3 Acceptor + 3 H2O (R11817, EC 1.14.99.58). Catalysed by heme oxygenase (biliverdin-IX-beta and delta-forming): Rsph17029_2234.
  Cob(I)alamin => Cobamide coenzyme. ATP + Cob(I)alamin <=> Triphosphate + Cobamide coenzyme (R01492, EC 2.5.1.17). Catalysed by cob(I)alamin adenosyltransferase: Rsph17029_3660, Rsph17029_0325; cob(I)alamin adenosyltransferase: Rsph17029_1464.
  Cobinamide => Adenosyl cobinamide. ATP + Cobinamide <=> Triphosphate + Adenosyl cobinamide (R07268, EC 2.5.1.17). Catalysed by cob(I)alamin adenosyltransferase: Rsph17029_3660, Rsph17029_0325; cob(I)alamin adenosyltransferase: Rsph17029_1464.
